BiGG (Jingyi-Cai/OptME): Nucleotide Metabolism
Organism: an organism or community that the file does not name
62 reactions.
The model file names no subsystems; reactions are grouped by the subsystem or pathway that their identifiers have in BiGG, VMH, KEGG or MetaCyc, so a group may be only a fragment of its pathway.

1. Adenylate kinase (Inorganic triphosphate), EC 2.7.4.3
   AMP + Inorganic triphosphate <=> ADP + Diphosphate  (cytosol)

2. Diadenylate cyclase
   2 ATP => Cyclic diadenosine monophosphate + 2 Diphosphate  (cytosol)

3. 5-Methylcytosine aminohydrolase, EC 3.5.4.1
   5-Methylcytosine + H2O + H+ => Ammonium + Thymine  (cytosol)

4. Nicotinamide adenine dinucleotide phosphate cyclase
   NADP+ => 3',5'-cyclic adenosine monophosphate-2'-phosphate + NMN  (cytosol)

5. 3',5'-cyclic adenylate-2'-phosphate 2'-phosphatase
   3',5'-cyclic adenosine monophosphate-2'-phosphate + H2O => CAMP + H+ + Phosphate  (cytosol)

6. NTP2
   DATP + H2O => DADP + H+ + Phosphate  (cytosol)

7. NTP8, EC 3.6.1.15, 3.6.1.39
   DUTP + H2O => DUDP + H+ + Phosphate  (cytosol)

8. DTTP nucleotidohydrolase, EC 3.6.1.39, 3.6.1.5
   DTTP + H2O => DTDP + H+ + Phosphate  (cytosol)

9. DTTP cytidine 5'-phosphotransferase
   Cytidine + DTTP <=> CMP + DTDP  (cytosol)

10. NAD kinase dTTP
   DTTP + NAD+ <=> DTDP + NADP+  (cytosol)

11. Adenylate kinase (Inorganic triphosphate)
   AMP + H+ + Inorganic triphosphate <=> ADP + Diphosphate  (cytosol)

12. ADPribose diphosphatase
   ADPribose + H2O => AMP + Alpha-D-Ribose 5-phosphate  (cytosol)

13. ATP pyridoxal 5'-phosphotransferase
   ATP + Pyridoxamine => ADP + Pyridoxamine 5'-phosphate  (cytosol)

14. Cytidine kinase (ATP)
   ATP + Cytidine => ADP + CMP  (cytosol)

15. Cytidine kinase (GTP)
   Cytidine + GTP => CMP + GDP  (cytosol)

16. Cytidylate kinase (dCMP,dGTP)
   Cytidine + DGTP <=> CMP + DGDP  (cytosol)

17. DATP uridine 5'-phosphotransferase
   DATP + Uridine => DADP + UMP  (cytosol)

18. ATP deoxyguanosine 5'-phosphotransferase
   ATP + Deoxyguanosine => ADP + DGMP  (cytosol)

19. DTTP uridine 5'-phosphotransferase
   DTTP + Uridine => DTDP + UMP  (cytosol)

20. DUTP diphosphatase
   DUTP + H2O => DUMP + Diphosphate  (cytosol)

21. 5'-nucleotidase (dUMP)
   DUMP + H2O => Deoxyuridine + H+ + Phosphate  (cytosol)

22. Deoxyuridine kinase (ATP:Deoxyuridine)
   ATP + Deoxyuridine => ADP + DUMP  (cytosol)

23. Deoxyuridine phosphorylase
   Deoxyuridine + H+ + Phosphate <=> 2-Deoxy-D-ribose 1-phosphate + Uracil  (cytosol)

24. Purine-nucleoside phosphorylase (Deoxyadenosine)
   Deoxyadenosine + H+ + Phosphate <=> 2-Deoxy-D-ribose 1-phosphate + Adenine  (cytosol)

25. Purine-nucleoside phosphorylase (Deoxyguanosine)
   Deoxyguanosine + H+ + Phosphate <=> 2-Deoxy-D-ribose 1-phosphate + Guanine  (cytosol)

26. Purine-nucleoside phosphorylase (Deoxyinosine)
   Deoxyinosine + H+ + Phosphate <=> 2-Deoxy-D-ribose 1-phosphate + Hypoxanthine  (cytosol)

27. Purine-nucleoside phosphorylase (Inosine)
   H+ + Inosine + Phosphate <=> Hypoxanthine + Alpha-D-Ribose 1-phosphate  (cytosol)

28. Purine-nucleoside phosphorylase (Adenosine)
   Adenosine + H+ + Phosphate <=> Adenine + Alpha-D-Ribose 1-phosphate  (cytosol)

29. Purine-nucleoside phosphorylase (Xanthosine)
   H+ + Phosphate + Xanthosine <=> Alpha-D-Ribose 1-phosphate + Xanthine  (cytosol)

30. Pyrimidine-nucleoside phosphorylase (cytosine)
   Cytidine + H+ + Phosphate <=> Cytosine + Alpha-D-Ribose 1-phosphate  (cytosol)

31. DUTP uridine 5'-phosphotransferase
   DUTP + Uridine => DUDP + UMP  (cytosol)

32. Nucleoside triphosphate pyrophosphorylase (dgtp)
   DGTP + H2O => DGMP + Diphosphate  (cytosol)

33. Nucleoside triphosphate pyrophosphorylase (xtp)
   H2O + XTP => Diphosphate + Xanthosine 5'-phosphate  (cytosol)

34. Nucleoside triphosphate pyrophosphorylase (gtp)
   GTP + H2O => GMP + Diphosphate  (cytosol)

35. Nucleoside triphosphate pyrophosphorylase (utp)
   H2O + UTP => Diphosphate + UMP  (cytosol)

36. Nucleoside triphosphate pyrophosphorylase (itp)
   H2O + ITP => IMP + Diphosphate  (cytosol)

37. Purine-nucleoside phosphorylase (Guanosine)
   Guanosine + H+ + Phosphate => Guanine + Alpha-D-Ribose 1-phosphate  (cytosol)

38. Pyrimidine-nucleoside phosphorylase (uracil)
   H+ + Phosphate + Uridine => Alpha-D-Ribose 1-phosphate + Uracil  (cytosol)

39. UTP uridine 5'-phosphotransferase
   Uridine + UTP => UDP + UMP  (cytosol)

40. Uridine kinase (ATP:Uridine)
   ATP + Uridine => ADP + UMP  (cytosol)

41. Uridine kinase (ITP:Uridine)
   ITP + Uridine => IDP + UMP  (cytosol)

42. ITP cytidine 5'-phosphotransferase
   Cytidine + ITP => CMP + IDP  (cytosol)

43. CTP synthase  NH3, EC 6.3.4.2
   ATP + Ammonium + UTP => ADP + CTP + 2 H+ + Phosphate  (cytosol)

44. CMP deaminase, EC 3.5.4.12
   CMP + H2O + H+ => Ammonium + UMP  (cytosol)

45. DHORD7
   (S)-Dihydroorotate + Coenzyme ferredoxin 420-2 (oxidized) => Coenzyme ferredoxin 420-2 (reduced) + Orotate  (cytosol)

46. NTP6, EC 3.6.1.15
   DCTP + H2O => DCDP + H+ + Phosphate  (cytosol)

47. Dihydoorotic acid dehydrogenase NAD
   (S)-Dihydroorotate + NAD+ => H+ + NADH + Orotate  (cytosol)

48. Nucleoside-Triphosphate Diphosphatase
   ATP + H2O => AMP + H+ + Diphosphate  (mitochondrion)

49. NCAIR synthetase and NCAIR mutase
   5-amino-1-(5-phospho-D-ribosyl)imidazole + ATP + Bicarbonate => 5-amino-1-(5-phospho-D-ribosyl)imidazole-4-carboxylate + ADP + H+ + Phosphate  (cytosol)

50. Carbamate kinase
   ATP + CO2 + Ammonium => ADP + Carbamoyl phosphate + H+  (cytosol)

51. Aspartate carbamoyltransferase
   L-Aspartate + Carbamoyl phosphate => N-Carbamoyl-L-aspartate + 2 H+ + Phosphate  (cytosol)

52. DATP cytidine 5'-phosphotransferase
   Cytidine + DATP => CMP + DADP  (cytosol)

53. Deoxyadenosine kinase
   ATP + Deoxyadenosine => ADP + DAMP  (cytosol)

54. DCTP cytidine 5'-phosphotransferase
   Cytidine + DCTP => CMP + DCDP  (cytosol)

55. DGTP uridine 5'-phosphotransferase
   DGTP + Uridine => DGDP + UMP  (cytosol)

56. Deoxyribokinase
   ATP + Deoxyribose => 2-Deoxy-D-ribose 5-phosphate + ADP  (cytosol)

57. DUTP cytidine 5'-phosphotransferase
   Cytidine + DUTP => CMP + DUDP  (cytosol)

58. Nucleoside triphosphate pyrophosphorylase (ditp)
   DITP(4-) + H2O => DIMP C10H12N4O7P + Diphosphate  (cytosol)

59. Thymidine kinase (ATP:thymidine)
   ATP + Thymidine => ADP + DTMP  (cytosol)

60. UTP cytidine 5'-phosphotransferase
   Cytidine + UTP => CMP + UDP  (cytosol)

61. DCTP uridine 5'-phosphotransferase
   DCTP + Uridine => DCDP + UMP  (cytosol)

62. Uridine kinase (GTP:Uridine)
   GTP + Uridine => GDP + UMP  (cytosol)